iAN840m (opencobra/m_model_collection): ATP-driven transport
Organism: an organism or community that the file does not name
3 reactions and 19 genes.
The model file names no subsystems; reactions are grouped by the subsystem or pathway that their identifiers have in BiGG, VMH, KEGG or MetaCyc, so a group may be only a fragment of its pathway.

1. L arginine transport via ABC system (ARGabc), EC 3.6.3.21
   H2O_H2O [cytosol] + ATP_C10H12N5O13P3 [cytosol] + L Arginine [extra_organism] → Phosphate_HO4P [cytosol] + L Arginine [cytosol] + H_H [cytosol] + ADP_C10H12N5O10P2 [cytosol]
   Genes: artI3 and artJ and artM and artP and artQ

2. L asparagine transport via ABC system (ASNabc)
   H2O_H2O [cytosol] + ATP_C10H12N5O13P3 [cytosol] + L Asparagine [extra_organism] → L Asparagine [cytosol] + Phosphate_HO4P [cytosol] + H_H [cytosol] + ADP_C10H12N5O10P2 [cytosol]
   Genes: (glnQ1 and artI2 and artM1) or (glnQ1 and artI2 and artM2)

3. L threonine transport via ABC system (THRabc)
   H2O_H2O [cytosol] + ATP_C10H12N5O13P3 [cytosol] + L Threonine [extra_organism] → L Threonine [cytosol] + Phosphate_HO4P [cytosol] + H_H [cytosol] + ADP_C10H12N5O10P2 [cytosol]
   Genes: (livF and livG and livH and livK2 and livM and livK1 and livM2 and livG1 and livF1) or (livF and livG and livH and livK2 and livM1 and livK1 and livM2 and livG1 and livF1)

Genes: artI3, artJ, artM, artP, artQ, glnQ1, artI2, artM1, artM2, livF, livG, livH, livK2, livM, livK1, livM2, livG1, livF1, livM1